Parabacteroides distasonis ATCC 8503 (maitevs/proyecto_redes): Citric Acid Cycle
Organism: Parabacteroides distasonis ATCC 8503
11 reactions and 13 genes.
The model file names no subsystems; reactions are grouped by the subsystem or pathway that their identifiers have in BiGG, VMH, KEGG or MetaCyc, so a group may be only a fragment of its pathway.

- Citrate ⇌ Cis-aconitate(3-) + H2O in the cytosol. Aconitase (half-reaction A, Citrate hydro-lyase) (EC 4.2.1.3), encoded by 435591_18_peg_1107.
- Cis-aconitate(3-) + H2O ⇌ Isocitrate in the cytosol. Aconitase (half-reaction B, Isocitrate hydro-lyase) (EC 4.2.1.3), encoded by 435591_18_peg_1107.
- Isocitrate + NADP+ → 2-Oxoglutarate + CO2 + NADPH in the cytosol. Isocitrate Dehydrogenase (NADP), encoded by 435591_13_1065_7_peg.
- Citrate + CoA + H+ ⇌ Acetyl-CoA + H2O + Oxaloacetate in the cytosol. Oxaloacetate synthase, reversible, encoded by 435591_13_1066_peg.
- (S)-Malate + NAD+ ⇌ H+ + NADH + Oxaloacetate in the cytosol. Malate Dehydrogenase (EC 1.1.1.299, 1.1.1.37), encoded by 435591_13_379_38_peg or 435591_13_696_38_peg.
- ATP-energy + CoA + Succinate ⇌ ADP + phosphate + Succinyl-CoA in the cytosol. Succinyl-CoA synthetase (ADP-forming) (EC 6.2.1.5), no gene assigned.
- Fumarate + Menaquinol 8 → Menaquinone 8 + Succinate in the cytosol. Fumarate reductase, encoded by 435591_13_3168_23_peg or 435591_13_3169_22_peg or 435591_13_3170_25_32_peg.
- Menaquinone 8 + Succinate → Fumarate + Menaquinol 8 in the cytosol. Succinate dehydrogenase (irreversible) (menaquinone8), encoded by 435591_13_3170_25_32_peg.
- 2-Demethylmenaquinol 8 + Fumarate → 2-Demethylmenaquinone 8 + Succinate in the cytosol. Fumarate reductase (EC 1.3.99.1), encoded by 435591_13_3168_23_peg or 435591_13_3169_22_peg or 435591_13_3170_25_32_peg.
- FAD + Succinate + H+ ⇌ FADH2 + Fumarate in the cytosol. Succinate dehydrogenase (EC 1.3.5.1), encoded by 435591_18_peg_3256 and 435591_18_peg_3257.
- Fumarate + H2O ⇌ (S)-Malate in the cytosol. Fumarase (EC 4.2.1.2), encoded by 435591_13_1641_36_peg or 435591_13_2735_34_peg or 435591_13_578_36_peg.